A KEGG organism pathway
Organism: Ralstonia solanacearum Po82 (Prokaryotes > Bacteria > Betaproteobacteria > Ralstonia)
The steps and any description are KEGG's general ones. This genome's genes are matched to them by orthology.

Reaction sequence 1:
(1) Phosphoenolpyruvate + CO2 => Oxaloacetate. Orthophosphate + Oxaloacetate <=> H2O + Phosphoenolpyruvate + CO2 (R00345, EC 4.1.1.31). Catalysed by phosphoenolpyruvate carboxylase: ppc (RSPO_c01097).
(2) Oxaloacetate => (S)-Malate. (S)-Malate + NAD+ <=> Oxaloacetate + NADH + H+ (R00342, EC 1.1.1.37). Catalysed by malate dehydrogenase: mdh (RSPO_c01440).

Reaction sequence 2 (genes listed for only part of it):
(1) CO2 + D-Ribulose 1,5-bisphosphate => 3-Phospho-D-glycerate. Reaction R00024. No gene is listed for this step.
(2) 3-Phospho-D-glycerate => 3-Phospho-D-glyceroyl phosphate. ATP + 3-Phospho-D-glycerate <=> ADP + 3-Phospho-D-glyceroyl phosphate (R01512, EC 2.7.2.3). Catalysed by phosphoglycerate kinase: pgk (RSPO_c02792).
(3) 3-Phospho-D-glyceroyl phosphate => D-Glyceraldehyde 3-phosphate. D-Glyceraldehyde 3-phosphate + Orthophosphate + NAD+ <=> 3-Phospho-D-glyceroyl phosphate + NADH + H+ (R01061, EC 1.2.1.12). Catalysed by glyceraldehyde 3-phosphate dehydrogenase (phosphorylating): gapA (RSPO_c00750).
(4) D-Glyceraldehyde 3-phosphate <=> Glycerone phosphate (R01015, EC 5.3.1.1). Catalysed by triosephosphate isomerase (TIM): tpiA (RSPO_c01370).
(5) D-Glyceraldehyde 3-phosphate + Glycerone phosphate => D-Fructose 1,6-bisphosphate. D-Fructose 1,6-bisphosphate <=> Glycerone phosphate + D-Glyceraldehyde 3-phosphate (R01068, EC 4.1.2.13). Catalysed by fructose-bisphosphate aldolase, class II: fbaA (RSPO_c02790).
(6) D-Fructose 1,6-bisphosphate => D-Fructose 6-phosphate. D-Fructose 1,6-bisphosphate + H2O <=> D-Fructose 6-phosphate + Orthophosphate (R00762, EC 3.1.3.11). Catalysed by fructose-1,6-bisphosphatase I: fbp (RSPO_c01309).
(7) D-Fructose 6-phosphate + D-Glyceraldehyde 3-phosphate <=> D-Erythrose 4-phosphate + D-Xylulose 5-phosphate (R01067, EC 2.2.1.1). Catalysed by transketolase: tktA (RSPO_c00749).
(8) D-Erythrose 4-phosphate + Glycerone phosphate => Sedoheptulose 1,7-bisphosphate. Sedoheptulose 1,7-bisphosphate <=> Glycerone phosphate + D-Erythrose 4-phosphate (R01829, EC 4.1.2.13). Catalysed by fructose-bisphosphate aldolase, class II: fbaA.
(9) From the product of step 7: D-Erythrose 4-phosphate + D-Fructose 6-phosphate => Sedoheptulose 7-phosphate + D-Glyceraldehyde 3-phosphate. Sedoheptulose 7-phosphate + D-Glyceraldehyde 3-phosphate <=> D-Erythrose 4-phosphate + D-Fructose 6-phosphate (R08575, EC 2.2.1.2). Catalysed by transaldolase: tal (RSPO_c02137).
(10) From the product of step 8: Sedoheptulose 1,7-bisphosphate => Sedoheptulose 7-phosphate. Reaction R01845. No gene is listed for this step.
(11) Sedoheptulose 7-phosphate + D-Glyceraldehyde 3-phosphate <=> D-Ribose 5-phosphate + D-Xylulose 5-phosphate (R01641, EC 2.2.1.1). Catalysed by transketolase: tktA.
(12) D-Ribose 5-phosphate <=> D-Ribulose 5-phosphate (R01056, EC 5.3.1.6). Catalysed by ribose 5-phosphate isomerase A: rpiA (RSPO_c02136).
(13) From the product of step 11: D-Xylulose 5-phosphate => D-Ribulose 5-phosphate. D-Ribulose 5-phosphate <=> D-Xylulose 5-phosphate (R01529, EC 5.1.3.1). Catalysed by ribulose-phosphate 3-epimerase: rpe (RSPO_c00629).
(14) D-Ribulose 5-phosphate => D-Ribulose 1,5-bisphosphate. Reaction R01523. No gene is listed for this step.

Further reactions:
(S)-Malate <=> Pyruvate + CO2. (S)-Malate + NADP+ <=> Pyruvate + CO2 + NADPH + H+ (R00216, EC 1.1.1.40). Catalysed by malate dehydrogenase (oxaloacetate-decarboxylating)(NADP+): maeB1 (RSPO_c01312), maeB (RSPO_c00743).

The pathway described above: Carbon fixation in photosynthetic organisms - Ralstonia solanacearum Po82
KEGG pathway rsn00710
Class: Metabolism > Energy metabolism

Modules complete in this genome:
CAM (Crassulacean acid metabolism), dark (M00168)
